De Novo Triacylglycerol Biosynthesis TG(a-21:0/i-17:0/i-19:0) (SMP0106934, PW107975)

Organism: Rattus norvegicus
Category: Metabolic

Description:
A triglyceride (TG, triacylglycerol, TAG, or triacylglyceride) is an ester derived from glycerol and three fatty acids. Triglycerides are the main constituents of body fat in humans and other animals, as well as vegetable fat. They are also present in the blood to enable the bidirectional transference of adipose fat and blood glucose from the liver, and are a major component of human skin oils (Wikipedia). De novo biosynthesis of triglycerides is also known as the phosphatidic acid pathway, and it is mainly associated with the liver and adipose tissue. All membrane-localized enzymes are coloured dark green in the image. First, dihydroxyacetone phosphate (or glycerone phosphate) from glycolysis is used by the cytosolic enzyme glycerol-3-phosphate dehydrogenase [NAD(+)] to synthesize sn-glycerol 3-phosphate. Second, the mitochondrial outer membrane enzyme glycerol-3-phosphate acyltransferase esterifies an acyl-group to the sn-1 position of sn-glycerol 3-phosphate to form 1-acyl-sn-glycerol 3-phosphate (lysophosphatidic acid or LPA). The next three steps are localized to the endoplasmic reticulum membrane. The enzyme 1-acyl-sn-glycerol-3-phosphate acyltransferase converts LPA into phosphatidic acid (1,2-diacyl-sn-glycerol 3-phosphate) by esterifying an acyl-group to the sn-2 position of the glycerol backbone. Next, magnesium-dependent phosphatidate phosphatase catalyzes the conversion of phosphatidic acid into diacylglycerol. Last, the enzyme diacylglycerol O-acyltransferase synthesizes triacylglycerol from diacylglycerol and a fatty acyl-CoA.

Reactions and transport:
1. NADH + Dihydroxyacetone phosphate + Hydrogen Ion => NAD + Glycerol 3-phosphate; enzyme: Glycerol-3-phosphate dehydrogenase [NAD(+)], cytoplasmic (Gpd1l)
2. Anteisoheneicosanoyl-CoA + Glycerol 3-phosphate => Coenzyme A + LPA(a-21:0/0:0); enzyme: Glycerol-3-phosphate acyltransferase 2, mitochondrial (Gpat2)
3. Transport: LPA(a-21:0/0:0) [Mitochondrial Outer Membrane] => LPA(a-21:0/0:0) [Endoplasmic Reticulum Membrane]
4. Isoheptadecanoyl-CoA + LPA(a-21:0/0:0) => Coenzyme A + PA(a-21:0/i-17:0); enzyme: 1-acylglycerol-3-phosphate O-acyltransferase 1
5. PA(a-21:0/i-17:0) + Water => DG(a-21:0/i-17:0/0:0) + Phosphate; enzyme: Lipin 2
6. DG(a-21:0/i-17:0/0:0) + Isononadecanoyl-CoA => Coenzyme A + TG(a-21:0/i-17:0/i-19:0); enzyme: Diacylglycerol O-acyltransferase (Dgat1)

Linked pathways:
Glycolysis via Dihydroxyacetone phosphate

Proteins:
Glycerol-3-phosphate dehydrogenase [NAD(+)] (Gpd1l, D3ZAP9); Glycerol-3-phosphate acyltransferase 2, mitochondrial (Gpat2, D3ZI76); 1-acylglycerol-3-phosphate O-acyltransferase 1; Lipin 2; Diacylglycerol O-acyltransferase 1 (Dgat1, Q9ERM3)

Metabolites:
Anteisoheneicosanoyl-CoA; Coenzyme A; DG(a-21:0/i-17:0/0:0); Dihydroxyacetone phosphate; Glycerol 3-phosphate; Hydrogen Ion; Isoheptadecanoyl-CoA; Isononadecanoyl-CoA; LPA(a-21:0/0:0); NAD; NADH; PA(a-21:0/i-17:0); Phosphate; TG(a-21:0/i-17:0/i-19:0); Water